A KEGG organism pathway
Organism: Clostridium acetobutylicum ATCC 824 (Prokaryotes > Bacteria > Clostridia > Clostridium)
Genes are placed on KEGG's reference pathway by orthology. The organism may not use every step.

Reactions:
* UDP-N-acetyl-alpha-D-glucosamine => UDP-N-acetyl-3-(1-carboxyvinyl)-D-glucosamine. Phosphoenolpyruvate + UDP-N-acetyl-alpha-D-glucosamine <=> UDP-N-acetyl-3-(1-carboxyvinyl)-D-glucosamine + Orthophosphate (R00660, EC 2.5.1.7). Catalysed by UDP-N-acetylglucosamine 1-carboxyvinyltransferase: murA (CA_C2862), murA (CA_C3539).
* UDP-N-acetyl-3-(1-carboxyvinyl)-D-glucosamine => UDP-N-acetylmuramate. UDP-N-acetylmuramate + NAD+ <=> UDP-N-acetyl-3-(1-carboxyvinyl)-D-glucosamine + NADH + H+ (R03191, EC 1.3.1.98). Catalysed by UDP-N-acetylmuramate dehydrogenase: murB (CA_C0510).
* UDP-N-acetylmuramate => UDP-N-acetylmuramoyl-L-alanine. ATP + UDP-N-acetylmuramate + L-Alanine <=> ADP + Orthophosphate + UDP-N-acetylmuramoyl-L-alanine (R03193, EC 6.3.2.8). Catalysed by UDP-N-acetylmuramate--alanine ligase: murC (CA_C3225).
* UDP-N-acetylmuramoyl-L-alanine => UDP-N-acetylmuramoyl-L-alanyl-D-glutamate. ATP + UDP-N-acetylmuramoyl-L-alanine + D-Glutamate <=> ADP + Orthophosphate + UDP-N-acetylmuramoyl-L-alanyl-D-glutamate (R02783, EC 6.3.2.9). Catalysed by UDP-N-acetylmuramoylalanine--D-glutamate ligase: murD (CA_C3194).
* UDP-N-acetylmuramoyl-L-alanyl-gamma-D-glutamyl-L-lysine + D-Alanyl-D-alanine => UDPMurNAc(oyl-L-Ala-D-gamma-Glu-L-Lys-D-Ala-D-Ala). ATP + UDP-N-acetylmuramoyl-L-alanyl-gamma-D-glutamyl-L-lysine + D-Alanyl-D-alanine <=> ADP + Orthophosphate + UDPMurNAc(oyl-L-Ala-D-gamma-Glu-L-Lys-D-Ala-D-Ala) (R04573, EC 6.3.2.10). Catalysed by UDP-N-acetylmuramoyl-tripeptide--D-alanyl-D-alanine ligase: murF (CA_C2128).
* UDPMurNAc(oyl-L-Ala-D-gamma-Glu-L-Lys-D-Ala-D-Ala) + di-trans,poly-cis-Undecaprenyl phosphate => MurAc(oyl-L-Ala-D-gamma-Glu-L-Lys-D-Ala-D-Ala)-diphospho-undecaprenol. UDPMurNAc(oyl-L-Ala-D-gamma-Glu-L-Lys-D-Ala-D-Ala) + di-trans,poly-cis-Undecaprenyl phosphate <=> UMP + MurAc(oyl-L-Ala-D-gamma-Glu-L-Lys-D-Ala-D-Ala)-diphospho-undecaprenol (R05629, EC 2.7.8.13). Catalysed by phospho-N-acetylmuramoyl-pentapeptide-transferase: mraY (CA_C2127).
* MurAc(oyl-L-Ala-D-gamma-Glu-L-Lys-D-Ala-D-Ala)-diphospho-undecaprenol => Undecaprenyl-diphospho-N-acetylmuramoyl-(N-acetylglucosamine)-L-alanyl-gamma-D-glutamyl-L-lysyl-D-alanyl-D-alanine. MurAc(oyl-L-Ala-D-gamma-Glu-L-Lys-D-Ala-D-Ala)-diphospho-undecaprenol + UDP-N-acetyl-alpha-D-glucosamine <=> Undecaprenyl-diphospho-N-acetylmuramoyl-(N-acetylglucosamine)-L-alanyl-gamma-D-glutamyl-L-lysyl-D-alanyl-D-alanine + UDP (R05662, EC 2.4.1.227). Catalysed by UDP-N-acetylglucosamine--N-acetylmuramyl-(pentapeptide) pyrophosphoryl-undecaprenol N-acetylglucosamine transferase: murG (CA_C2231).
* Undecaprenyl-diphospho-N-acetylmuramoyl-(N-acetylglucosamine)-L-alanyl-gamma-D-glutamyl-L-lysyl-D-alanyl-D-alanine => Undecaprenyl-diphospho-N-acetylmuramoyl-(N-acetylglucosamine)-L-alanyl-D-isoglutaminyl-L-lysyl-D-alanyl-D-alanine. ATP + Undecaprenyl-diphospho-N-acetylmuramoyl-(N-acetylglucosamine)-L-alanyl-gamma-D-glutamyl-L-lysyl-D-alanyl-D-alanine + Ammonia <=> ADP + Orthophosphate + Undecaprenyl-diphospho-N-acetylmuramoyl-(N-acetylglucosamine)-L-alanyl-D-isoglutaminyl-L-lysyl-D-alanyl-D-alanine (R05030, EC 6.3.5.13). Catalysed by lipid II isoglutaminyl synthase (glutamine-hydrolysing): CA_C0961; lipid II isoglutaminyl synthase (glutamine-hydrolysing): CA_C0962.
* UDP-N-acetylmuramoyl-L-alanyl-D-glutamate => UDP-N-acetylmuramoyl-L-alanyl-gamma-D-glutamyl-meso-2,6-diaminopimelate. ATP + UDP-N-acetylmuramoyl-L-alanyl-D-glutamate + meso-2,6-Diaminoheptanedioate <=> ADP + Orthophosphate + UDP-N-acetylmuramoyl-L-alanyl-gamma-D-glutamyl-meso-2,6-diaminopimelate (R02788, EC 6.3.2.13). Catalysed by UDP-N-acetylmuramoyl-L-alanyl-D-glutamate--2,6-diaminopimelate ligase: murE (CA_C2129), murE (CA_C2819).
* UDP-N-acetylmuramoyl-L-alanyl-gamma-D-glutamyl-meso-2,6-diaminopimelate + D-Alanyl-D-alanine => UDP-N-acetylmuramoyl-L-alanyl-D-glutamyl-6-carboxy-L-lysyl-D-alanyl-D-alanine. ATP + UDP-N-acetylmuramoyl-L-alanyl-gamma-D-glutamyl-meso-2,6-diaminopimelate + D-Alanyl-D-alanine <=> ADP + Orthophosphate + UDP-N-acetylmuramoyl-L-alanyl-D-glutamyl-6-carboxy-L-lysyl-D-alanyl-D-alanine (R04617, EC 6.3.2.10). Catalysed by UDP-N-acetylmuramoyl-tripeptide--D-alanyl-D-alanine ligase: murF.
* UDP-N-acetylmuramoyl-L-alanyl-D-glutamyl-6-carboxy-L-lysyl-D-alanyl-D-alanine + di-trans,poly-cis-Undecaprenyl phosphate => Undecaprenyl-diphospho-N-acetylmuramoyl-L-alanyl-D-glutamyl-meso-2,6-diaminopimeloyl-D-alanyl-D-alanine. UDP-N-acetylmuramoyl-L-alanyl-D-glutamyl-6-carboxy-L-lysyl-D-alanyl-D-alanine + di-trans,poly-cis-Undecaprenyl phosphate <=> UMP + Undecaprenyl-diphospho-N-acetylmuramoyl-L-alanyl-D-glutamyl-meso-2,6-diaminopimeloyl-D-alanyl-D-alanine (R05630, EC 2.7.8.13). Catalysed by phospho-N-acetylmuramoyl-pentapeptide-transferase: mraY.
* Undecaprenyl-diphospho-N-acetylmuramoyl-L-alanyl-D-glutamyl-meso-2,6-diaminopimeloyl-D-alanyl-D-alanine => Undecaprenyl-diphospho-N-acetylmuramoyl-(N-acetylglucosamine)-L-alanyl-D-glutamyl-meso-2,6-diaminopimeloyl-D-alanyl-D-alanine. Undecaprenyl-diphospho-N-acetylmuramoyl-L-alanyl-D-glutamyl-meso-2,6-diaminopimeloyl-D-alanyl-D-alanine + UDP-N-acetyl-alpha-D-glucosamine <=> Undecaprenyl-diphospho-N-acetylmuramoyl-(N-acetylglucosamine)-L-alanyl-D-glutamyl-meso-2,6-diaminopimeloyl-D-alanyl-D-alanine + UDP (R05032, EC 2.4.1.227). Catalysed by UDP-N-acetylglucosamine--N-acetylmuramyl-(pentapeptide) pyrophosphoryl-undecaprenol N-acetylglucosamine transferase: murG.
* UDP-N-acetyl-3-(1-carboxyvinyl)-D-glucosamine => UDP-N-acetylmuramate. UDP-N-acetylmuramate + NADP+ <=> UDP-N-acetyl-3-(1-carboxyvinyl)-D-glucosamine + NADPH + H+ (R03192, EC 1.3.1.98). Catalysed by UDP-N-acetylmuramate dehydrogenase: murB.
* D-Alanine <=> D-Alanyl-D-alanine. ATP + 2 D-Alanine <=> ADP + Orthophosphate + D-Alanyl-D-alanine (R01150, EC 6.3.2.4). Catalysed by D-alanine-D-alanine ligase: ddl (CA_C2895).
* trans,trans-Farnesyl diphosphate => di-trans,poly-cis-Undecaprenyl diphosphate. trans,trans-Farnesyl diphosphate + 8 Isopentenyl diphosphate <=> di-trans,poly-cis-Undecaprenyl diphosphate + 8 Diphosphate (R06447, EC 2.5.1.31). Catalysed by undecaprenyl diphosphate synthase: CA_C1432, CA_C1791.
* di-trans,poly-cis-Undecaprenyl diphosphate => di-trans,poly-cis-Undecaprenyl phosphate. di-trans,poly-cis-Undecaprenyl diphosphate + H2O <=> di-trans,poly-cis-Undecaprenyl phosphate + Orthophosphate (R05627, EC 3.6.1.27). Catalysed by undecaprenyl-diphosphatase: uppP (CA_C0501), uppP (CA_C0963); undecaprenyl-diphosphatase: CA_C2395, CA_C2537.

Other genes on the map:
* CA_C0505: peptidoglycan glycosyltransferase [K03588; EC 2.4.99.28]
* CA_C0506: penicillin-binding protein [K05364]
* pbpA (CA_C1245): penicillin-binding protein 2 [K05515; EC 3.4.16.4]
* pbpA (CA_C1246): penicillin-binding protein 2 [K05515; EC 3.4.16.4]
* pbpA (CA_C1247): penicillin-binding protein 2 [K05515; EC 3.4.16.4]
* rodA (CA_C1251): cell cycle protein FtsW [K05837; EC 2.4.99.28]
* dacB (CA_C1267): D-alanyl-D-alanine carboxypeptidase [K07258; EC 3.4.16.4]
* CA_C2057: D-alanyl-D-alanine carboxypeptidase [K07258; EC 3.4.16.4]
* dacF (CA_C2063): D-alanyl-D-alanine carboxypeptidase [K07258; EC 3.4.16.4]
* spoVE (CA_C2126): stage V sporulation protein E [K03588; EC 2.4.99.28]
* spoVD (CA_C2130): stage V sporulation protein D [K08384]
* mrcB (CA_C2301): membrane carboxypeptidase mrcB [K05366; EC 2.4.99.28, 3.4.16.4]
* CA_C3297: D-alanyl-D-alanine carboxypeptidase [K07260; EC 3.4.17.14]

Compounds on the reference map, across all species:
UDP-N-acetyl-alpha-D-glucosamine; D-Alanine; trans,trans-Farnesyl diphosphate; UDP-N-acetylmuramoyl-L-alanyl-D-glutamate; D-Alanyl-D-alanine; UDP-N-acetylmuramate; UDP-N-acetylmuramoyl-L-alanine; di-trans,poly-cis-Undecaprenyl diphosphate; UDP-N-acetyl-3-(1-carboxyvinyl)-D-glucosamine; UDPMurNAc(oyl-L-Ala-D-gamma-Glu-L-Lys-D-Ala-D-Ala); MurAc(oyl-L-Ala-D-gamma-Glu-L-Lys-D-Ala-D-Ala)-diphospho-undecaprenol; UDP-N-acetylmuramoyl-L-alanyl-gamma-D-glutamyl-meso-2,6-diaminopimelate; UDP-N-acetylmuramoyl-L-alanyl-D-glutamyl-6-carboxy-L-lysyl-D-alanyl-D-alanine; UDP-N-acetylmuramoyl-L-alanyl-gamma-D-glutamyl-L-lysine; Undecaprenyl-diphospho-N-acetylmuramoyl-(N-acetylglucosamine)-L-alanyl-gamma-D-glutamyl-L-lysyl-D-alanyl-D-alanine; Undecaprenyl-diphospho-N-acetylmuramoyl-(N-acetylglucosamine)-L-alanyl-D-isoglutaminyl-L-lysyl-D-alanyl-D-alanine; Undecaprenyl-diphospho-N-acetylmuramoyl-(N-acetylglucosamine)-L-alanyl-D-isoglutaminyl-L-lysyl-(glycyl)5-D-alanyl-D-alanine; Crosslinked peptidoglycan; Undecaprenyl-diphospho-N-acetylmuramoyl-L-alanyl-D-glutamyl-meso-2,6-diaminopimeloyl-D-alanyl-D-alanine; Undecaprenyl-diphospho-N-acetylmuramoyl-(N-acetylglucosamine)-L-alanyl-D-glutamyl-meso-2,6-diaminopimeloyl-D-alanyl-D-alanine; Undecaprenyl-diphospho-N-acetylmuramoyl-(N-acetylglucosamine)-L-alanyl-D-isoglutaminyl-L-lysyl-(glycyl)-D-alanyl-D-alanine; Undecaprenyl-diphospho-N-acetylmuramoyl-(N-acetylglucosamine)-L-alanyl-D-isoglutaminyl-L-lysyl-(glycyl)3-D-alanyl-D-alanine; Undecaprenyl-diphospho-N-acetylmuramoyl-(N-acetylglucosamine)-L-alanyl-gamma-D-glutamyl-L-lysyl-(L-alanyl-L-alanyl)-D-alanyl-D-alanine; Undecaprenyl-diphospho-N-acetylmuramoyl-(N-acetylglucosamine)-L-alanyl-gamma-D-glutamyl-L-lysyl-(L-alanyl)-D-alanyl-D-alanine; di-trans,poly-cis-Undecaprenyl phosphate; di-trans,poly-cis-Undecaprenol; UDP-N-acetyl-alpha-D-muramoyl-L-alanyl-L-glutamate

Name of this pathway: Peptidoglycan biosynthesis - Clostridium acetobutylicum ATCC 824
KEGG pathway cac00550
Class: Metabolism > Glycan biosynthesis and metabolism

Peptidoglycan is a macromolecule made of long aminosugar strands cross-linked by short peptides. It forms the cell wall in bacteria surrounding the cytoplasmic membrane. The glycan strands are typically comprised of repeating N-acetylglucosamine (GlcNAc) and N-acetylmuramic acid (MurNAc) disaccharides. Each MurNAc is linked to a peptide of three to five amino acid residues. Disaccharide subunits are first assembled on the cytoplasmic side of the bacterial membrane on a polyisoprenoid anchor (lipid I and II). Polymerization of disaccharide subunits by transglycosylases and cross-linking of glycan strands by transpeptidases occur on the other side of the membrane. Bacterial cell wall biosynthesis inhibitors form a major class of antibiotics.

Related pathways:
* D-Amino acid metabolism; Amino sugar and nucleotide sugar metabolism; Terpenoid backbone biosynthesis
